A KEGG organism pathway
Organism: Mycobacterium tuberculosis EAI5/NITR206 (Prokaryotes > Bacteria > Actinomycetota > Mycobacterium)
Genes are placed on KEGG's reference pathway by orthology. The organism may not use every step.

## Reaction sequence 1
(1) L-Glutamate => 4-Aminobutanoate. L-Glutamate <=> 4-Aminobutanoate + CO2 (R00261, EC 4.1.1.15). Catalysed by glutamate decarboxylase: J114_18395.
(2) 4-Aminobutanoate <=> Succinate semialdehyde. 4-Aminobutanoate + 2-Oxoglutarate <=> Succinate semialdehyde + L-Glutamate (R01648, EC 2.6.1.19). Catalysed by 4-aminobutyrate aminotransferase / (S)-3-amino-2-methylpropionate transaminase / 5-aminovalerate transaminase: J114_13850.
(3) Succinate semialdehyde => Succinate. Succinate semialdehyde + NAD+ + H2O <=> Succinate + NADH + H+ (R00713, EC 1.2.1.16). Catalysed by succinate-semialdehyde dehydrogenase / glutarate-semialdehyde dehydrogenase: gabD1 (J114_01280), gabD2 (J114_09250). Alternatively: Succinate semialdehyde + NADP+ + H2O <=> Succinate + NADPH + H+ (R00714, EC 1.2.1.16, 1.2.1.79). Catalysed by succinate-semialdehyde dehydrogenase / glutarate-semialdehyde dehydrogenase: gabD1, gabD2.

## Further reactions
L-Glutamate <=> Ammonia + 2-Oxoglutarate. L-Glutamate + NAD+ + H2O <=> 2-Oxoglutarate + Ammonia + NADH + H+ (R00243, EC 1.4.1.2). Catalysed by glutamate dehydrogenase: J114_13255.
L-Glutamate <=> Ammonia + 2-Oxoglutarate. L-Glutamate + NADP+ + H2O <=> 2-Oxoglutarate + Ammonia + NADPH + H+ (R00248, EC 1.4.1.13). Catalysed by glutamate synthase (NADPH) large chain: J114_20625; glutamate synthase (NADPH) small chain: gltD (J114_20620).
L-Glutamine + 2-Oxoglutarate => L-Glutamate. 2 L-Glutamate + NADP+ <=> L-Glutamine + 2-Oxoglutarate + NADPH + H+ (R00114, EC 1.4.1.13). Catalysed by glutamate synthase (NADPH) large chain: J114_20625; glutamate synthase (NADPH) small chain: gltD.
L-Glutamate => L-Glutamine. ATP + L-Glutamate + Ammonia <=> ADP + Orthophosphate + L-Glutamine (R00253, EC 6.3.1.2). Catalysed by glutamine synthetase: J114_11890, J114_11900, J114_10010, J114_15255.
L-Glutamine => Ammonia + L-Glutamate. L-Glutamine + H2O <=> L-Glutamate + Ammonia (R00256, EC 3.5.1.2, 6.3.5.5). Catalysed by carbamoyl-phosphate synthase large subunit: carB (J114_07425); carbamoyl-phosphate synthase small subunit: J114_07420; phosphoribosylformylglycinamidine synthase subunit PurQ / glutaminase: J114_04215.
L-Glutamine => Carbamoyl phosphate. 2 ATP + L-Glutamine + HCO3- + H2O <=> 2 ADP + Orthophosphate + L-Glutamate + Carbamoyl phosphate (R00575, EC 6.3.5.5). Catalysed by carbamoyl-phosphate synthase large subunit: carB; carbamoyl-phosphate synthase small subunit: J114_07420.
L-Glutamine => D-Glucosamine 6-phosphate. L-Glutamine + D-Fructose 6-phosphate <=> L-Glutamate + D-Glucosamine 6-phosphate (R00768, EC 2.6.1.16). Catalysed by glutamine---fructose-6-phosphate transaminase (isomerizing): J114_18415.
L-Glutamine => 5-Phosphoribosylamine. 5-Phosphoribosylamine + Diphosphate + L-Glutamate <=> L-Glutamine + 5-Phospho-alpha-D-ribose 1-diphosphate + H2O (R01072, EC 2.4.2.14). Catalysed by amidophosphoribosyltransferase: J114_04300.
(S)-1-Pyrroline-5-carboxylate <=> L-Glutamate. (S)-1-Pyrroline-5-carboxylate + NAD+ + 2 H2O <=> L-Glutamate + NADH + H+ (R00707, EC 1.2.1.88). Catalysed by 1-pyrroline-5-carboxylate dehydrogenase: J114_06410.
(S)-1-Pyrroline-5-carboxylate <=> L-Glutamate. (S)-1-Pyrroline-5-carboxylate + NADP+ + 2 H2O <=> L-Glutamate + NADPH + H+ (R00708, EC 1.2.1.88). Catalysed by 1-pyrroline-5-carboxylate dehydrogenase: J114_06410.
L-Alanine <=> Pyruvate. L-Alanine + 2-Oxoglutarate <=> Pyruvate + L-Glutamate (R00258, EC 2.6.1.2). Catalysed by alanine-synthesizing transaminase: J114_01815.
Pyruvate => L-Alanine. L-Alanine + NAD+ + H2O <=> Pyruvate + Ammonia + NADH + H+ (R00396, EC 1.4.1.1). Catalysed by alanine dehydrogenase: J114_14830.
L-Aspartate => Oxaloacetate. L-Aspartate + H2O + Oxygen <=> Oxaloacetate + Ammonia + Hydrogen peroxide (R00357, EC 1.4.3.16). Catalysed by L-aspartate oxidase: J114_08535.
L-Asparagine => L-Aspartate. L-Asparagine + H2O <=> L-Aspartate + Ammonia (R00485, EC 3.5.1.1). Catalysed by L-asparaginase: J114_08260.
L-Aspartate <=> L-Asparagine. ATP + L-Aspartate + L-Glutamine + H2O <=> AMP + Diphosphate + L-Asparagine + L-Glutamate (R00578, EC 6.3.5.4). Catalysed by asparagine synthase (glutamine-hydrolysing): J114_11790.
L-Aspartate => N6-(1,2-Dicarboxyethyl)-AMP. GTP + IMP + L-Aspartate <=> GDP + Orthophosphate + N6-(1,2-Dicarboxyethyl)-AMP (R01135, EC 6.3.4.4). Catalysed by adenylosuccinate synthase: J114_01915.
N6-(1,2-Dicarboxyethyl)-AMP => Fumarate. N6-(1,2-Dicarboxyethyl)-AMP <=> Fumarate + AMP (R01083, EC 4.3.2.2). Catalysed by adenylosuccinate lyase: J114_04145.
L-Aspartate => N-Carbamoyl-L-aspartate. Carbamoyl phosphate + L-Aspartate <=> Orthophosphate + N-Carbamoyl-L-aspartate (R01397, EC 2.1.3.2). Catalysed by aspartate carbamoyltransferase catalytic subunit: pyrB (J114_07405).
L-Aspartate => N-(L-Arginino)succinate. ATP + L-Citrulline + L-Aspartate <=> AMP + Diphosphate + N-(L-Arginino)succinate (R01954, EC 6.3.4.5). Catalysed by argininosuccinate synthase: J114_08865.
N-(L-Arginino)succinate => Fumarate. N-(L-Arginino)succinate <=> Fumarate + L-Arginine (R01086, EC 4.3.2.1). Catalysed by argininosuccinate lyase: J114_08870.

## Compounds on the reference map, across all species
Ammonia; Pyruvate; L-Glutamate; 2-Oxoglutarate; Oxaloacetate; L-Alanine; Succinate; L-Aspartate; L-Glutamine; Fumarate; L-Asparagine; Citrate; Carbamoyl phosphate; Succinate semialdehyde; 4-Aminobutanoate; D-Glucosamine 6-phosphate; D-Aspartate; N-Carbamoyl-L-aspartate; 2-Oxoglutaramate; N-Acetyl-L-aspartate; 2-Oxosuccinamate; 5-Phosphoribosylamine; N-(L-Arginino)succinate; N6-(1,2-Dicarboxyethyl)-AMP; (S)-1-Pyrroline-5-carboxylate; N-Acetylaspartylglutamate; beta-Citryl-L-glutamate; N-Acetylaspartylglutamylglutamate

The pathway described above: Alanine, aspartate and glutamate metabolism - Mycobacterium tuberculosis EAI5/NITR206
KEGG pathway mtue00250
Class: Metabolism > Amino acid metabolism

## Modules complete in this genome
GABA (gamma-Aminobutyrate) shunt (M00027)

## Related pathways
Glycolysis / Gluconeogenesis; Citrate cycle (TCA cycle); Arginine biosynthesis; Purine metabolism; Pyrimidine metabolism; Glycine, serine and threonine metabolism; Monobactam biosynthesis; Lysine biosynthesis; Arginine and proline metabolism; Histidine metabolism; beta-Alanine metabolism; Cyanoamino acid metabolism; D-Amino acid metabolism; Glutathione metabolism; Amino sugar and nucleotide sugar metabolism; Pyruvate metabolism; Glyoxylate and dicarboxylate metabolism; Butanoate metabolism; C5-Branched dibasic acid metabolism; Nicotinate and nicotinamide metabolism; Pantothenate and CoA biosynthesis; Porphyrin metabolism; Nitrogen metabolism
